# Cardiolipin Biosynthesis CL(i-12:0/a-25:0/a-13:0/i-22:0) (SMP0050771, PW051679)

Organism: Homo sapiens
Category: Disease

## Summary
Cardiolipin (CL) is an important component of the inner mitochondrial membrane where it constitutes about 20% of the total lipid composition. It is essential for the optimal function of numerous enzymes that are involved in mitochondrial energy metabolism. (Wikipedia) Cardiolipin biosynthesis occurs mainly in the mitochondria, but there also exists an alternative synthesis route for CDP-diacylglycerol that takes place in the endoplasmic reticulum. This second route may supplement this pathway. All membrane-localized enzymes are coloured dark green in the image. First, dihydroxyacetone phosphate (or glycerone phosphate) from glycolysis is used by the cytosolic enzyme glycerol-3-phosphate dehydrogenase [NAD(+)] to synthesize sn-glycerol 3-phosphate. Second, the mitochondrial outer membrane enzyme glycerol-3-phosphate acyltransferase esterifies an acyl-group to the sn-1 position of sn-glycerol 3-phosphate to form 1-acyl-sn-glycerol 3-phosphate (lysophosphatidic acid or LPA). Third, the enzyme 1-acyl-sn-glycerol-3-phosphate acyltransferase converts LPA into phosphatidic acid (PA or 1,2-diacyl-sn-glycerol 3-phosphate) by esterifying an acyl-group to the sn-2 position of the glycerol backbone. PA is then transferred to the inner mitochondrial membrane to continue cardiolipin synthesis. Fourth, magnesium-dependent phosphatidate cytidylyltransferase catalyzes the conversion of PA into CDP-diacylglycerol. Fifth, CDP-diacylglycerol--glycerol-3-phosphate 3-phosphatidyltransferase synthesizes phosphatidylglycerophosphate (PGP). Sixth, phosphatidylglycerophosphatase and protein-tyrosine phosphatase dephosphorylates PGP to form phosphatidylglycerol (PG). Last, cardiolipin synthase catalyzes the synthesis of cardiolipin by transferring a phosphatidyl group from a second CDP-diacylglycerol to PG. It requires a divalent metal cation cofactor. Newly synthesized cardiolipins undergo remodeling, a process carried out by the enzyme tafazzin. A mutated tafazzin gene disrupts this post-synthetic remodeling and causes Barth syndrome (BTHS), an X-linked human disease (PMID: 16973164). BTHS patients seem to lack acyl specificity and consequently, many potential cardiolipin species can exist (PMID: 16226238).

## Reactions and transport
1. NADH + Dihydroxyacetone phosphate + Hydrogen Ion => NAD + Glycerol 3-phosphate; catalysed by Glycerol-3-phosphate dehydrogenase [NAD(+)], cytoplasmic (GPD1)
2. Isododecanoyl-CoA + Glycerol 3-phosphate => Coenzyme A + LPA(i-12:0/0:0); catalysed by Glycerol-3-phosphate acyltransferase 1, mitochondrial (GPAM)
3. LPA(i-12:0/0:0) + Anteisopentacosanoyl-CoA => Coenzyme A + PA(i-12:0/a-25:0); catalysed by 1-acyl-sn-glycerol-3-phosphate acyltransferase epsilon (AGPAT5)
4. PA(i-12:0/a-25:0) + Cytidine triphosphate => CDP-DG(i-12:0/a-25:0) + Pyrophosphate; catalysed by Phosphatidate cytidylyltransferase 2 (CDS2); EC 2.7.7.41
5. CDP-DG(i-12:0/a-25:0) + Glycerol 3-phosphate => Cytidine monophosphate + PGP(i-12:0/a-25:0); catalysed by CDP-diacylglycerol--glycerol-3-phosphate 3-phosphatidyltransferase, mitochondrial (PGS1); EC 2.7.8.5
6. Water + PGP(i-12:0/a-25:0) => PG(i-12:0/a-25:0) + Phosphate; catalysed by Phosphatidylglycerophosphatase and protein-tyrosine phosphatase 1 (PTPMT1)
7. PG(i-12:0/a-25:0) + CDP-DG(a-13:0/i-22:0) => CL(i-12:0/a-25:0/a-13:0/i-22:0) + Cytidine monophosphate; catalysed by Cardiolipin synthase (CRLS1)

## Linked pathways
Glycolysis via Dihydroxyacetone phosphate

## Proteins
Phosphatidate cytidylyltransferase 2 (CDS2, O95674); Cardiolipin synthase (CRLS1, Q9UJA2); CDP-diacylglycerol--glycerol-3-phosphate 3-phosphatidyltransferase, mitochondrial (PGS1, Q32NB8); Glycerol-3-phosphate acyltransferase 1, mitochondrial (GPAM, Q9HCL2); Glycerol-3-phosphate dehydrogenase [NAD(+)], cytoplasmic (GPD1, P21695); Phosphatidylglycerophosphatase and protein-tyrosine phosphatase 1 (PTPMT1, Q8WUK0); 1-acyl-sn-glycerol-3-phosphate acyltransferase epsilon (AGPAT5, Q9NUQ2)

## Metabolites
Anteisopentacosanoyl-CoA; CDP-DG(a-13:0/i-22:0); CDP-DG(i-12:0/a-25:0); CL(i-12:0/a-25:0/a-13:0/i-22:0); Coenzyme A; Cytidine monophosphate; Cytidine triphosphate; Dihydroxyacetone phosphate; Glycerol 3-phosphate; Hydrogen Ion; Isododecanoyl-CoA; LPA(i-12:0/0:0); NAD; NADH; PA(i-12:0/a-25:0); PG(i-12:0/a-25:0); PGP(i-12:0/a-25:0); Phosphate; Pyrophosphate; Water

## References
PMID 16678169, PMID 21173190, PMID 22409430, PMID 18238778, PMID 16460752, PMID 24549054, PMID 7772607, PMID 14702039, PMID 17974005